Cardiolipin Biosynthesis CL(18:1(9Z)/22:5(4Z,7Z,10Z,13Z,16Z)/20:3(11Z,14Z,17Z)/18:1(9Z)) (PW299092)

Organism: Mus musculus
Category: Metabolic
Propagated by homology from PW217713

Description:
Cardiolipin (CL) is an important component of the inner mitochondrial membrane where it constitutes about 20% of the total lipid composition. It is essential for the optimal function of numerous enzymes that are involved in mitochondrial energy metabolism (Wikipedia). Cardiolipin biosynthesis occurs mainly in the mitochondria, but there also exists an alternative synthesis route for CDP-diacylglycerol that takes place in the endoplasmic reticulum. This second route may supplement this pathway. All membrane-localized enzymes are coloured dark green in the image. First, dihydroxyacetone phosphate (or glycerone phosphate) from glycolysis is used by the cytosolic enzyme glycerol-3-phosphate dehydrogenase [NAD(+)] to synthesize sn-glycerol 3-phosphate. Second, the mitochondrial outer membrane enzyme glycerol-3-phosphate acyltransferase esterifies an acyl-group to the sn-1 position of sn-glycerol 3-phosphate to form 1-acyl-sn-glycerol 3-phosphate (lysophosphatidic acid or LPA). Third, the enzyme 1-acyl-sn-glycerol-3-phosphate acyltransferase converts LPA into phosphatidic acid (PA or 1,2-diacyl-sn-glycerol 3-phosphate) by esterifying an acyl-group to the sn-2 position of the glycerol backbone. PA is then transferred to the inner mitochondrial membrane to continue cardiolipin synthesis. Fourth, magnesium-dependent phosphatidate cytidylyltransferase catalyzes the conversion of PA into CDP-diacylglycerol. Fifth, CDP-diacylglycerol--glycerol-3-phosphate 3-phosphatidyltransferase synthesizes phosphatidylglycerophosphate (PGP). Sixth, phosphatidylglycerophosphatase and protein-tyrosine phosphatase dephosphorylates PGP to form phosphatidylglycerol (PG). Last, cardiolipin synthase catalyzes the synthesis of cardiolipin by transferring a phosphatidyl group from a second CDP-diacylglycerol to PG. It requires a divalent metal cation cofactor.

Reactions among these elements:
1. Dihydroxyacetone phosphate + NADH => Glycerol 3-phosphate + NAD; catalyst: Glycerol-3-phosphate dehydrogenase [NAD(+)], cytoplasmic (Gpd1)
2. Oleoyl-CoA + Glycerol 3-phosphate => Coenzyme A + LysoPA(18:1(9Z)/0:0); catalyst: Glycerol-3-phosphate acyltransferase (Gpam), glycerol-3-phosphate acyltransferase
3. LysoPA(18:1(9Z)/0:0) + Osbondoyl-CoA => PA(18:1(9Z)/22:5(4Z,7Z,10Z,13Z,16Z)) + Coenzyme A; catalyst: 1-Acyl-sn-glycerol-3-phosphate acyltransferase epsilon (Agpat5)
4. Cytidine triphosphate + PA(18:1(9Z)/22:5(4Z,7Z,10Z,13Z,16Z)) => Pyrophosphate + CDP-DG(18:1(9Z)/22:5(4Z,7Z,10Z,13Z,16Z)); catalyst: Phosphatidate cytidylyltransferase 2 (Cds2)
5. CDP-DG(18:1(9Z)/22:5(4Z,7Z,10Z,13Z,16Z)) + Glycerol 3-phosphate => PGP(18:1(9Z)/22:5(4Z,7Z,10Z,13Z,16Z)) + Cytidine monophosphate; catalyst: CDP-diacylglycerol--glycerol-3-phosphate 3-phosphatidyltransferase, mitochondrial (Pgs1)

Proteins:
Glycerol-3-phosphate dehydrogenase [NAD(+)], cytoplasmic (Gpd1, P13707); Glycerol-3-phosphate dehydrogenase [NAD(+)], cytoplasmic (Gpd1, Q5DTS5); 1-Acyl-sn-glycerol-3-phosphate acyltransferase epsilon (Agpat5, Q9D1E8); 1-acyl-sn-glycerol-3-phosphate acyltransferase epsilon (Agpat5, Q8CGN6); Phosphatidate cytidylyltransferase 2 (Cds2, Q99L43); Phosphatidate cytidylyltransferase 2 (Cds2, Q6NSU1); CDP-diacylglycerol--glycerol-3-phosphate 3-phosphatidyltransferase, mitochondrial (Pgs1, Q8BHF7); CDP-diacylglycerol--glycerol-3-phosphate 3-phosphatidyltransferase, mitochondrial (Pgs1, Q8R4R7); Phosphatidylglycerophosphatase and protein-tyrosine phosphatase 1 (Ptpmt1, Q66GT5); Phosphatidylglycerophosphatase and protein-tyrosine phosphatase 1 (Ptpmt1, Q9D622); Glycerol-3-phosphate acyltransferase; Cardiolipin synthase

Genes in the diagram:
Gpam, Crls1

Metabolites:
CDP-DG(18:1(9Z)/22:5(4Z,7Z,10Z,13Z,16Z)); Coenzyme A; Cytidine monophosphate; Cytidine triphosphate; Dihydroxyacetone phosphate; Glycerol 3-phosphate; Hydrogen Ion; LysoPA(18:1(9Z)/0:0); NAD; NADH; Oleoyl-CoA; Osbondoyl-CoA; PA(18:1(9Z)/22:5(4Z,7Z,10Z,13Z,16Z)); PG(16:0/16:0); PGP(18:1(9Z)/22:5(4Z,7Z,10Z,13Z,16Z)); Phosphate; Pyrophosphate; Water